Faecalibacterium prausnitzii A2-165 (SysBioChalmers/GEM2CB_model), a genome-scale metabolic model of Faecalibacterium prausnitzii: subsystems with one or two reactions

1. Biomass
   40 ATP_C10H16N5O13P3 [cytosol] + 40 H2O_H2O [cytosol] + 0.011843 Ammonium_H3N [cytosol] + 0.1537 L-Methionine_C5H11NO2S [cytosol] + 0.4232 L-Valine_C5H11NO2 [cytosol] + 0.2905 L-Isoleucine_C6H13NO2 [cytosol] + 0.404 L-Leucine_C6H13NO2 [cytosol] + 0.2537 L-Threonine_C4H9NO3 [cytosol] + 0.2211 L-Proline_C5H9NO2 [cytosol] + 0.5137 L-Alanine_C3H7NO2 [cytosol] + 0.2158 L-Serine_C3H7NO3 [cytosol] + 0.2411 L-Asparagine_C4H8N2O3 [cytosol] + 0.09158 L-Cysteine_C3H7NO2S [cytosol] + 0.6126 Glycine_C2H5NO2 [cytosol] + 0.001831 NAD+_C21H27N7O14P2 [cytosol] + 0.000447 NADP+_C21H28N7O17P3 [cytosol] + 0.2411 L-Aspartate_C4H7NO4 [cytosol] + 0.2632 L-Glutamate_C5H9NO4 [cytosol] + 0.2632 L-Glutamine_C5H10N2O3 [cytosol] + 0.2958 L-Arginine_C6H14N4O2 [cytosol] + 0.3432 L-Lysine_C6H14N2O2 [cytosol] + 0.1759 L-Phenylalanine_C9H11NO2 [cytosol] + 0.1379 L-Tyrosine_C9H11NO3 [cytosol] + 0.000223 10-Formyltetrahydrofolate_C20H23N7O7 [cytosol] + 0.1441 UTP_C9H15N2O15P3 [cytosol] + 0.1335 CTP_C9H16N3O14P3 [cytosol] + 0.02702 dCTP_C9H16N3O13P3 [cytosol] + 0.000223 5,10-Methylenetetrahydrofolate_C20H23N7O6 [cytosol] + 0.2151 GTP_C10H16N5O14P3 [cytosol] + 0.02702 dGTP_C10H16N5O13P3 [cytosol] + 0.02617 dATP_C10H16N5O12P3 [cytosol] + 0.124 Crosslinked peptideglycan_C203H318N28O87P2 [cytosol] + 0.02617 dTTP_C10H17N2O14P3 [cytosol] + 0.09474 L-Histidine_C6H9N3O2 [cytosol] + 0.05684 L-Tryptophan_C11H12N2O2 [cytosol] + 0.1294 capsular polysaccharide linkage unit, LPL specific_C30H59O32P1 [cytosol] -> Biomass [boundary] + 40 ADP_C10H15N5O10P2 [cytosol] + 40 H+ [cytosol] + 40 Phosphate_H3O4P [cytosol] + 0.7739 Diphosphate_H4O7P2 [cytosol]
Subsystem: Biomass

1. ATP maintenance requirement, EC 3.6.1.15, 3.6.1.3, 3.6.1.5
   ATP_C10H16N5O13P3 + H2O_H2O -> ADP_C10H15N5O10P2 + H+ + Phosphate_H3O4P  (cytosol)
Subsystem: Biomass1

1. D-glucose transport via PEP:Pyr PTS (periplasm)
   D-Glucose_C6H12O6 [extraorganism] + H+ [extraorganism] -> H+ [cytosol] + D-Glucose_C6H12O6 [cytosol]
Subsystem: Glucose Transporter

1. D-glucose transport via ABC system (periplasm), EC 3.6.3.17
   D-Glucose_C6H12O6 [extraorganism] + ATP_C10H16N5O13P3 [cytosol] + H2O_H2O [cytosol] -> ADP_C10H15N5O10P2 [cytosol] + H+ [cytosol] + Phosphate_H3O4P [cytosol] + D-Glucose_C6H12O6 [cytosol]
   Genes: FAEPRAA2165_01139 and FAEPRAA2165_01137 and FAEPRAA2165_01138 and FAEPRAA2165_01139
Subsystem: Glcucose Transporter

1. riboflavin kinase, EC 2.7.1.26
   ATP_C10H16N5O13P3 + Riboflavin_C17H20N4O6 -> ADP_C10H15N5O10P2 + H+ + FMN_C17H21N4O9P  (cytosol)
   Genes: FAEPRAA2165_01841
Subsystem: Riboflavin Metabolism

1. 5'-deoxyadenosine nuclosidase
   H2O_H2O + 5'-Deoxyadenosine_C10H13N5O3 -> Adenine_C5H5N5 + 5'-deoxyribose_C5H10O4  (cytosol)
   Genes: FAEPRAA2165_02641
2. Biotin ABC
   ATP_C10H16N5O13P3 [cytosol] + H2O_H2O [cytosol] + Biotin_C10H15N2O3S [extraorganism] -> ADP_C10H15N5O10P2 [cytosol] + H+ [cytosol] + Phosphate_H3O4P [cytosol] + Biotin_C10H15N2O3S [cytosol]
   Genes: FAEPRAA2165_02922
Subsystem: Biotin Metabolism

1. ferric 2,3-dihydroxybenzoylserine transport via ABC system (periplasm)
   ATP_C10H16N5O13P3 [cytosol] + H2O_H2O [cytosol] + ferric 2,3-dihydroxybenzoylserine_C10H10NO6Fe [extraorganism] -> ADP_C10H15N5O10P2 [cytosol] + H+ [cytosol] + Phosphate_H3O4P [cytosol] + ferric 2,3-dihydroxybenzoylserine_C10H10NO6Fe [cytosol]
   Genes: FAEPRAA2165_01461 and FAEPRAA2165_02911 and FAEPRAA2165_03107 and FAEPRAA2165_01462 and FAEPRAA2165_01463 and FAEPRAA2165_02910 and FAEPRAA2165_03110 and FAEPRAA2165_01464 and FAEPRAA2165_03108
2. release of Fe(III) from ferric 2,3-dihydroxybenzoylserine
   ferric 2,3-dihydroxybenzoylserine_C10H10NO6Fe -> 2,3-dihydroxybenzoylserine_C10H10NO6 + Fe3+_Fe  (cytosol)
   Genes: FAEPRAA2165_01461 and FAEPRAA2165_02911 and FAEPRAA2165_03107 and FAEPRAA2165_01462 and FAEPRAA2165_01463 and FAEPRAA2165_02910 and FAEPRAA2165_03110 and FAEPRAA2165_01464 and FAEPRAA2165_03108
Subsystem: Biosynthesis of siderophore group nonribosomal peptides

1. Fe-enterobactin transport via ABC system (periplasm), EC 3.6.3.34
   ATP_C10H16N5O13P3 [cytosol] + H2O_H2O [cytosol] + Fe-enterobactin_C30H27FeN3O15 [extraorganism] -> ADP_C10H15N5O10P2 [cytosol] + H+ [cytosol] + Phosphate_H3O4P [cytosol] + Fe-enterobactin_C30H27FeN3O15 [cytosol]
   Genes: FAEPRAA2165_01461 and FAEPRAA2165_02911 and FAEPRAA2165_03107 and FAEPRAA2165_01462 and FAEPRAA2165_01463 and FAEPRAA2165_02910 and FAEPRAA2165_03110 and FAEPRAA2165_01464 and FAEPRAA2165_03108
Subsystem: Enterochelin

1. Allose transport via diffusion (extracellular to periplasm)
   D-Allose_C6H12O6 [boundary] <-> D-Allose_C6H12O6 [extraorganism]
Subsystem: Allose/Exchange

1. Allose 6-phosphate isomerase, EC 5.3.1.6
   D-Allose 6-phosphate_C6H13O9P <-> Allulose 6-phosphate_C6H11O9P  (cytosol)
   Genes: FAEPRAA2165_01115
Subsystem: Allose

1. 5-dehydro-D-gluconate reductase, EC 1.1.1, 1.1.1.69
   H+ + NADPH_C21H30N7O17P3 + 5-Dehydro-D-gluconate_C6H10O7 <-> NADP+_C21H28N7O17P3 + D-Gluconate_C6H12O7  (cytosol)
   Genes: FAEPRAA2165_01091
Subsystem: Dehydro-D-gluconate

1. trehalose transport via PEP:Pyr PTS (periplasm), EC 2.7.1.69
   Phosphoenolpyruvate_C3H5O6P [cytosol] + Trehalose_C12H22O11 [extraorganism] -> Pyruvate_C3H4O3 [cytosol] + alpha,alpha'-Trehalose 6-phosphate_C12H23O14P [cytosol]
   Genes: FAEPRAA2165_00657
Subsystem: Trehalose

1. trehalose transport via diffusion (extracellular to periplasm)
   Trehalose_C12H22O11 [boundary] <-> Trehalose_C12H22O11 [extraorganism]
Subsystem: Trehalose/Exchange

1. beta-fructofuranosidase, EC 3.2.1.26
   H2O_H2O + Sucrose 6-phosphate_C12H21O14P -> D-Glucose 6-phosphate_C6H13O9P + D-Fructose_C6H12O6  (cytosol)
   Genes: FAEPRAA2165_02761
Subsystem: Sucrose

1. sucrose transport transport via diffusion (extracellular to periplasm)
   Sucrose_C12H22O11 [boundary] <-> Sucrose_C12H22O11 [extraorganism]
Subsystem: Sucrose/Exchange

1. psicoselysine transport via proton symport (periplasm)
   H+ [extraorganism] + psicoselysine_C12H25N2O7 [extraorganism] -> H+ [cytosol] + psicoselysine_C12H25N2O7 [cytosol]
   Genes: FAEPRAA2165_01096
Subsystem: Psicoselysine

1. galactonate dehydratase, EC 4.2.1.140, 4.2.1.6
   D-Galactonate_C6H12O7 -> H2O_H2O + 2-Dehydro-3-deoxy-D-galactonate_C6H10O6  (cytosol)
   Genes: FAEPRAA2165_01782
2. Phosphofructokinase, EC 2.7.1.11, 2.7.1.144, 2.7.1.56
   ATP_C10H16N5O13P3 + D-Tagatose 6-phosphate_C6H13O9P -> ADP_C10H15N5O10P2 + H+ + D-Tagatose 1,6-biphosphate_C6H14O12P2  (cytosol)
   Genes: FAEPRAA2165_02475 and FAEPRAA2165_02477 and FAEPRAA2165_03485
Subsystem: Galactitol

1. Galactitol transport via diffusion (extracellular to periplasm)
   Galactitol_C6H14O6 [boundary] <-> Galactitol_C6H14O6 [extraorganism]
Subsystem: Galactitol/Exchange

1. Lactose transport via PEP:Pyr PTS
   ATP_C10H16N5O13P3 [cytosol] + H2O_H2O [cytosol] + Lactose_C12H22O11 [extraorganism] -> ADP_C10H15N5O10P2 [cytosol] + H+ [cytosol] + Phosphate_H3O4P [cytosol] + Lactose_C12H22O11 [cytosol]
   Genes: FAEPRAA2165_03093
2. b-galactosidase, EC 3.2.1.108, 3.2.1.23
   H2O_H2O + Lactose_C12H22O11 -> D-Glucose_C6H12O6 + D-Galactose_C6H12O6  (cytosol)
   Genes: FAEPRAA2165_00636 and FAEPRAA2165_00804 and FAEPRAA2165_02254
Subsystem: Lactose

1. Salicin exchange
   Salicin_C13H18O7 [boundary] <-> Salicin_C13H18O7 [extraorganism]
   Genes: FAEPRAA2165_00657
Subsystem: Salicin/Exchange

1. sn-Glycerol 3-phosphate transport via ABC system (periplasm), EC 3.6.3.20
   ATP_C10H16N5O13P3 [cytosol] + H2O_H2O [cytosol] + Glycerol 3-phosphate_C3H9O6P [extraorganism] -> ADP_C10H15N5O10P2 [cytosol] + H+ [cytosol] + Phosphate_H3O4P [cytosol] + Glycerol 3-phosphate_C3H9O6P [cytosol]
   Genes: FAEPRAA2165_00738 and FAEPRAA2165_03113
Subsystem: Glycerol

1. tungstate transport via ABC system (periplasm), EC 3.6.3.55
   ATP_C10H16N5O13P3 [cytosol] + H2O_H2O [cytosol] + tungstate_O4W1 [extraorganism] -> ADP_C10H15N5O10P2 [cytosol] + H+ [cytosol] + Phosphate_H3O4P [cytosol] + tungstate_O4W1 [cytosol]
   Genes: FAEPRAA2165_01260 and FAEPRAA2165_01258 and FAEPRAA2165_01259
Subsystem: tungstate

1. iron transport from ferric-dicitrate via ABC system (periplasm)
   ATP_C10H16N5O13P3 [cytosol] + H2O_H2O [cytosol] + Fe(III)dicitrate_C12H10FeO14 [extraorganism] -> ADP_C10H15N5O10P2 [cytosol] + H+ [cytosol] + Phosphate_H3O4P [cytosol] + 2 Citrate_C6H8O7 [cytosol] + Fe3+_Fe [cytosol]
   Genes: FAEPRAA2165_01461 and FAEPRAA2165_02911 and FAEPRAA2165_03107 and FAEPRAA2165_01462 and FAEPRAA2165_01463 and FAEPRAA2165_02910 and FAEPRAA2165_03110 and FAEPRAA2165_01464 and FAEPRAA2165_03108
Subsystem: Fe(III)dicitrate

1. Mercury (Hg+2) ABC transporter (periplasm)
   ATP_C10H16N5O13P3 [cytosol] + H2O_H2O [cytosol] + Hg2+_Hg [cytosol] -> ADP_C10H15N5O10P2 [cytosol] + H+ [cytosol] + Phosphate_H3O4P [cytosol] + Hg2+_Hg [extraorganism]
   Genes: FAEPRAA2165_00119 and FAEPRAA2165_03256
Subsystem: Mercury

1. manganese transport in via permease (no H+)
   Mn2+ [extraorganism] -> Mn2+ [cytosol]
   Genes: FAEPRAA2165_00777 and FAEPRAA2165_02238
Subsystem: manganese

1. molybdate transport via ABC system (periplasm), EC 3.6.3.29
   ATP_C10H16N5O13P3 [cytosol] + H2O_H2O [cytosol] + Molybdate [extraorganism] -> ADP_C10H15N5O10P2 [cytosol] + H+ [cytosol] + Phosphate_H3O4P [cytosol] + Molybdate [cytosol]
   Genes: FAEPRAA2165_01260 and FAEPRAA2165_01258 and FAEPRAA2165_01259
Subsystem: molybdate

1. nickel transport via ABC system (uptake, periplasm), EC 3.6.3.24
   ATP_C10H16N5O13P3 [cytosol] + H2O_H2O [cytosol] + nickel [extraorganism] -> ADP_C10H15N5O10P2 [cytosol] + H+ [cytosol] + Phosphate_H3O4P [cytosol] + nickel [cytosol]
   Genes: FAEPRAA2165_03229 and FAEPRAA2165_03228 and FAEPRAA2165_03227 and FAEPRAA2165_03226 and FAEPRAA2165_01278 and FAEPRAA2165_02789 and FAEPRAA2165_02790 and FAEPRAA2165_02948 and FAEPRAA2165_01277 and FAEPRAA2165_02788 and FAEPRAA2165_02949
2. Nickle (Ni+2) ABC transporter (periplasm), EC 3.6.3.24
   ATP_C10H16N5O13P3 [cytosol] + H2O_H2O [cytosol] + nickel [cytosol] -> ADP_C10H15N5O10P2 [cytosol] + H+ [cytosol] + Phosphate_H3O4P [cytosol] + nickel [extraorganism]
   Genes: FAEPRAA2165_00119 and FAEPRAA2165_03256
Subsystem: nickel

1. Zinc (Zn+2) ABC transporter (periplasm), EC 3.6.3.5
   ATP_C10H16N5O13P3 [cytosol] + H2O_H2O [cytosol] + Zinc_Zn [cytosol] -> ADP_C10H15N5O10P2 [cytosol] + H+ [cytosol] + Phosphate_H3O4P [cytosol] + Zinc_Zn [extraorganism]
   Genes: FAEPRAA2165_00119 and FAEPRAA2165_03256
2. zinc transport in via permease (no H+)
   Zinc_Zn [extraorganism] -> Zinc_Zn [cytosol]
   Genes: FAEPRAA2165_00777 and FAEPRAA2165_02238
Subsystem: zinc

1. calcium / sodium antiporter (1:1)
   Sodium_Na [extraorganism] + Calcium_Ca [cytosol] <-> Sodium_Na [cytosol] + Calcium_Ca [extraorganism]
   Genes: FAEPRAA2165_01854
2. calcium (Ca+2) transport via diffusion (extracellular to periplasm), EC 3.6.3.8
   Calcium_Ca [boundary] <-> Calcium_Ca [extraorganism]
   Genes: FAEPRAA2165_01854
Subsystem: calcium

1. Cadmium (Cd+2) ABC transporter (periplasm), EC 3.6.3.3, 3.6.3.46
   ATP_C10H16N5O13P3 [cytosol] + H2O_H2O [cytosol] + Cadmium_Cd [cytosol] -> ADP_C10H15N5O10P2 [cytosol] + H+ [cytosol] + Phosphate_H3O4P [cytosol] + Cadmium_Cd [extraorganism]
   Genes: FAEPRAA2165_00119 and FAEPRAA2165_03256
2. cadmium (+2) transport in via permease (no H+)
   Cadmium_Cd [extraorganism] -> Cadmium_Cd [cytosol]
   Genes: FAEPRAA2165_00777 and FAEPRAA2165_02238
Subsystem: Cadmium

1. Phosphonate transport via diffusion (extracellular to periplasm)
   Phosphonate_H3O3P [boundary] <-> Phosphonate_H3O3P [extraorganism]
Subsystem: Phosphonate/Exchange

1. uracil transport in via proton symport (periplasm)
   H+ [extraorganism] + Uracil_C4H4N2O2 [extraorganism] -> H+ [cytosol] + Uracil_C4H4N2O2 [cytosol]
   Genes: FAEPRAA2165_01640 and FAEPRAA2165_01586 Closed in the default model.
Subsystem: uracil

1. shikimate kinase, EC 2.7.1.71
   ATP_C10H16N5O13P3 + Shikimate_C7H10O5 -> ADP_C10H15N5O10P2 + H+ + Shikimate 5-phosphate_C7H11O8P  (cytosol)
   Genes: FAEPRAA2165_00017
2. CPS synthase complex,  LPL specific
   4 H2O_H2O + UDPglucose_C15H24N2O17P2 + UDPgalactose_C15H24N2O17P2 + 2 dTDP-L-rhamnose_C16H26N2O15P2 <-> 5 H+ + UMP_C9H13N2O9P + UDP_C9H14N2O12P2 + 2 dTDP_C10H16N2O11P2 + capsular polysaccharide linkage unit, LPL specific_C30H59O32P1  (cytosol)
   Genes: FAEPRAA2165_00986
Subsystem: PFAM

1. Folate transport via ABC system (periplasm)
   ATP_C10H16N5O13P3 [cytosol] + H2O_H2O [cytosol] + Folate_C19H19N7O6 [extraorganism] -> ADP_C10H15N5O10P2 [cytosol] + H+ [cytosol] + Phosphate_H3O4P [cytosol] + Folate_C19H19N7O6 [cytosol]
   Genes: FAEPRAA2165_02789
2. RHEA_31103
   2 NAD+_C21H27N7O14P2 + 5,6,7,8-Tetrahydrofolate_C19H23N7O6 <-> 2 H+ + 2 NADH_C21H29N7O14P2 + Folate_C19H19N7O6  (cytosol)
Subsystem: Folate Transporter

1. xanthine transport in via proton symport (periplasm)
   H+ [extraorganism] + Xanthine_C5H4N4O2 [extraorganism] -> H+ [cytosol] + Xanthine_C5H4N4O2 [cytosol]
   Genes: FAEPRAA2165_01586 Closed in the default model.
Subsystem: xanthine

1. potassium transport out via proton antiport (periplasm)
   H+ [extraorganism] + potassium_K [extraorganism] -> H+ [cytosol] + potassium_K [cytosol]
   Genes: FAEPRAA2165_00944 Closed in the default model.
Subsystem: potassium